Histidine metabolism in Anaerostipes hadrus
Subsystem of 649756.0 (lanl/friendlyNets), a genome-scale metabolic model of Anaerostipes hadrus. It holds 11 reactions and 12 genes.
The model file names no subsystems; reactions are grouped by the subsystem or pathway that their identifiers have in BiGG, VMH, KEGG or MetaCyc, so a group may be only a fragment of its pathway.

1. 5-Amino-2-oxopentanoate:2-oxoglutarate aminotransferase, EC 2.6.1.9
   L-histidinol-phosphate + 2-Oxoglutarate <-> imidazole acetol-phosphate + L-Glutamate  (cytosol)
   Genes: CBL39409.1

2. 1-(5-phospho-D-ribosyl)-ATP:diphosphate phospho-alpha-D-ribosyl-transferase, EC 2.4.2.17
   ATP + PRPP -> Phosphoribosyl-ATP + PPi + H+  (cytosol)
   Genes: CBL38189.1 or CBL38188.1

3. Phosphoribosyl-ATP pyrophosphohydrolase, EC 3.6.1.31
   H2O + Phosphoribosyl-ATP -> PPi + 2 H+ + Phosphoribosyl-AMP  (cytosol)
   Genes: CBL38192.1

4. 1-(5-phospho-D-ribosyl)-AMP 1,6-hydrolase, EC 3.5.4.19
   Phosphoribosyl-AMP + H2O <-> phosphoribosylformiminoaicar-phosphate  (cytosol)
   Genes: CBL38192.1

5. N-(5'-Phospho-D-ribosylformimino)-5-amino-1- (5''-phospho-D-ribosyl)-4-imidazolecarboxamide ketol-isomerase, EC 5.3.1.16
   H+ + phosphoribosylformiminoaicar-phosphate <-> phosphoribulosylformimino-AICAR-phosphate  (cytosol)
   Genes: CBL39202.1

6. Imidazole-glycerol-3-phosphate synthase, EC 2.4.2.-, 4.1.3.-, 4.3.2.10
   L-Glutamine + phosphoribulosylformimino-AICAR-phosphate -> D-erythro-imidazol-glycerol-phosphate + AICAR + L-Glutamate + 2 H+  (cytosol)
   Genes: CBL37847.1 or CBL37848.1

7. D-erythro-1-(Imidazol-4-yl)glycerol 3-phosphate hydro-lyase, EC 4.2.1.19
   D-erythro-imidazol-glycerol-phosphate -> H2O + imidazole acetol-phosphate  (cytosol)
   Genes: CBL38191.1

8. L-Histidinol-phosphate phosphohydrolase, EC 3.1.3.15
   H2O + L-histidinol-phosphate -> L-Histidinol + Phosphate  (cytosol)
   Genes: CBL37220.1 or CBL39734.1

9. L-Histidinol:NAD+ oxidoreductase, EC 1.1.1.23
   NAD + L-Histidinol <-> L-Histidinal + NADH + H+  (cytosol)
   Genes: CBL38190.1

10. L-Histidinal:NAD+ oxidoreductase, EC 1.1.1.23
   H2O + NAD + L-Histidinal -> L-Histidine + NADH + 2 H+  (cytosol)
   Genes: CBL38190.1

11. Imidazole acetaldehyde:NAD+ oxidoreductase, EC 1.2.1.3
   Imidazole acetaldehyde + H2O + NAD -> 4-Imidazoleacetate + NADH + 2 H+  (cytosol)
   Genes: CBL38328.1